# Metabolic pathways - Penicillium digitatum (part 1 of 10)
KEGG pathway pdp01100
Organism: Penicillium digitatum (Eukaryotes > Fungi > Ascomycetes > Eurotiomycetes)
Derived from the reference map by orthology, which does not show that the pathway is active here.
Class: Pathway map

Fatty acid biosynthesis, elongation (module M00083, complete in this genome):
1) Acetyl-[acyl-carrier protein] + Malonyl-[acyl-carrier protein] <=> Acetoacetyl-[acp]. Acetyl-[acyl-carrier protein] + Malonyl-[acyl-carrier protein] <=> Acetoacetyl-[acp] + CO2 + Acyl-carrier protein (R04355, EC 2.3.1.179, 2.3.1.86). Catalysed by fatty acid synthase subunit alpha, fungi type: PDIP_67940, PDIP_87700; 3-oxoacyl-[acyl-carrier-protein] synthase II: PDIP_86750.
2) Acetoacetyl-[acp] <=> (3R)-3-Hydroxybutanoyl-[acyl-carrier protein]. (3R)-3-Hydroxybutanoyl-[acyl-carrier protein] + NADP+ <=> Acetoacetyl-[acp] + NADPH + H+ (R04533, EC 1.1.1.100, 2.3.1.86). Catalysed by 3-oxoacyl-[acyl-carrier protein] reductase: PDIP_49320, PDIP_49860, PDIP_66720; fatty acid synthase subunit alpha, fungi type: PDIP_67940, PDIP_87700.
3) (3R)-3-Hydroxybutanoyl-[acyl-carrier protein] <=> But-2-enoyl-[acyl-carrier protein]. (3R)-3-Hydroxybutanoyl-[acyl-carrier protein] <=> But-2-enoyl-[acyl-carrier protein] + H2O (R04428, EC 2.3.1.86). Catalysed by fatty acid synthase subunit beta, fungi type: PDIP_67930, PDIP_87680.
4) But-2-enoyl-[acyl-carrier protein] <=> Butyryl-[acp]. Butyryl-[acp] + NADP+ <=> But-2-enoyl-[acyl-carrier protein] + NADPH + H+ (R04430, EC 2.3.1.86, 1.3.1.-). Catalysed by fatty acid synthase subunit beta, fungi type: PDIP_67930, PDIP_87680; mitochondrial enoyl-[acyl-carrier protein] reductase / trans-2-enoyl-CoA reductase: PDIP_67860.
5) Butyryl-[acp] + Malonyl-[acyl-carrier protein] <=> 3-Oxohexanoyl-[acp]. Butyryl-[acp] + Malonyl-[acyl-carrier protein] <=> 3-Oxohexanoyl-[acp] + CO2 + Acyl-carrier protein (R04952, EC 2.3.1.179, 2.3.1.86). Catalysed by fatty acid synthase subunit alpha, fungi type: PDIP_67940, PDIP_87700; 3-oxoacyl-[acyl-carrier-protein] synthase II: PDIP_86750.
6) 3-Oxohexanoyl-[acp] <=> (3R)-3-Hydroxyhexanoyl-[acyl-carrier protein]. (3R)-3-Hydroxyhexanoyl-[acyl-carrier protein] + NADP+ <=> 3-Oxohexanoyl-[acp] + NADPH + H+ (R04953, EC 1.1.1.100, 2.3.1.86). Catalysed by 3-oxoacyl-[acyl-carrier protein] reductase: PDIP_49320, PDIP_49860, PDIP_66720; fatty acid synthase subunit alpha, fungi type: PDIP_67940, PDIP_87700.
7) (3R)-3-Hydroxyhexanoyl-[acyl-carrier protein] <=> trans-Hex-2-enoyl-[acp]. (3R)-3-Hydroxyhexanoyl-[acyl-carrier protein] <=> trans-Hex-2-enoyl-[acp] + H2O (R04954, EC 2.3.1.86). Catalysed by fatty acid synthase subunit beta, fungi type: PDIP_67930, PDIP_87680.
8) trans-Hex-2-enoyl-[acp] <=> Hexanoyl-[acp]. Hexanoyl-[acp] + NADP+ <=> trans-Hex-2-enoyl-[acp] + NADPH + H+ (R04956, EC 2.3.1.86, 1.3.1.-). Catalysed by fatty acid synthase subunit beta, fungi type: PDIP_67930, PDIP_87680; mitochondrial enoyl-[acyl-carrier protein] reductase / trans-2-enoyl-CoA reductase: PDIP_67860.
9) Hexanoyl-[acp] + Malonyl-[acyl-carrier protein] <=> 3-Oxooctanoyl-[acp]. Hexanoyl-[acp] + Malonyl-[acyl-carrier protein] <=> 3-Oxooctanoyl-[acp] + CO2 + Acyl-carrier protein (R04957, EC 2.3.1.179, 2.3.1.86). Catalysed by fatty acid synthase subunit alpha, fungi type: PDIP_67940, PDIP_87700; 3-oxoacyl-[acyl-carrier-protein] synthase II: PDIP_86750.
10) 3-Oxooctanoyl-[acp] <=> (3R)-3-Hydroxyoctanoyl-[acyl-carrier protein]. (3R)-3-Hydroxyoctanoyl-[acyl-carrier protein] + NADP+ <=> 3-Oxooctanoyl-[acp] + NADPH + H+ (R04536, EC 1.1.1.100, 2.3.1.86). Catalysed by 3-oxoacyl-[acyl-carrier protein] reductase: PDIP_49320, PDIP_49860, PDIP_66720; fatty acid synthase subunit alpha, fungi type: PDIP_67940, PDIP_87700.
11) (3R)-3-Hydroxyoctanoyl-[acyl-carrier protein] <=> trans-Oct-2-enoyl-[acp]. (3R)-3-Hydroxyoctanoyl-[acyl-carrier protein] <=> trans-Oct-2-enoyl-[acp] + H2O (R04537, EC 2.3.1.86). Catalysed by fatty acid synthase subunit beta, fungi type: PDIP_67930, PDIP_87680.
12) trans-Oct-2-enoyl-[acp] <=> Octanoyl-[acp]. Octanoyl-[acp] + NADP+ <=> trans-Oct-2-enoyl-[acp] + NADPH + H+ (R04959, EC 2.3.1.86, 1.3.1.-). Catalysed by fatty acid synthase subunit beta, fungi type: PDIP_67930, PDIP_87680; mitochondrial enoyl-[acyl-carrier protein] reductase / trans-2-enoyl-CoA reductase: PDIP_67860.
13) Octanoyl-[acp] + Malonyl-[acyl-carrier protein] <=> 3-Oxodecanoyl-[acp]. Octanoyl-[acp] + Malonyl-[acyl-carrier protein] <=> 3-Oxodecanoyl-[acp] + CO2 + Acyl-carrier protein (R04960, EC 2.3.1.179, 2.3.1.86). Catalysed by fatty acid synthase subunit alpha, fungi type: PDIP_67940, PDIP_87700; 3-oxoacyl-[acyl-carrier-protein] synthase II: PDIP_86750.
14) 3-Oxodecanoyl-[acp] <=> (3R)-3-Hydroxydecanoyl-[acyl-carrier protein]. (3R)-3-Hydroxydecanoyl-[acyl-carrier protein] + NADP+ <=> 3-Oxodecanoyl-[acp] + NADPH (R04534, EC 1.1.1.100, 2.3.1.86). Catalysed by 3-oxoacyl-[acyl-carrier protein] reductase: PDIP_49320, PDIP_49860, PDIP_66720; fatty acid synthase subunit alpha, fungi type: PDIP_67940, PDIP_87700.
15) (3R)-3-Hydroxydecanoyl-[acyl-carrier protein] <=> trans-Dec-2-enoyl-[acp]. (3R)-3-Hydroxydecanoyl-[acyl-carrier protein] <=> trans-Dec-2-enoyl-[acp] + H2O (R04535, EC 2.3.1.86). Catalysed by fatty acid synthase subunit beta, fungi type: PDIP_67930, PDIP_87680.
16) trans-Dec-2-enoyl-[acp] <=> Decanoyl-[acp]. Decanoyl-[acp] + NADP+ <=> trans-Dec-2-enoyl-[acp] + NADPH + H+ (R04962, EC 2.3.1.86, 1.3.1.-). Catalysed by fatty acid synthase subunit beta, fungi type: PDIP_67930, PDIP_87680; mitochondrial enoyl-[acyl-carrier protein] reductase / trans-2-enoyl-CoA reductase: PDIP_67860.
17) Decanoyl-[acp] + Malonyl-[acyl-carrier protein] <=> 3-Oxododecanoyl-[acp]. Decanoyl-[acp] + Malonyl-[acyl-carrier protein] <=> 3-Oxododecanoyl-[acp] + CO2 + Acyl-carrier protein (R04963, EC 2.3.1.179, 2.3.1.86). Catalysed by fatty acid synthase subunit alpha, fungi type: PDIP_67940, PDIP_87700; 3-oxoacyl-[acyl-carrier-protein] synthase II: PDIP_86750.
18) 3-Oxododecanoyl-[acp] <=> (3R)-3-Hydroxydodecanoyl-[acyl-carrier protein]. (3R)-3-Hydroxydodecanoyl-[acyl-carrier protein] + NADP+ <=> 3-Oxododecanoyl-[acp] + NADPH + H+ (R04964, EC 1.1.1.100, 2.3.1.86). Catalysed by 3-oxoacyl-[acyl-carrier protein] reductase: PDIP_49320, PDIP_49860, PDIP_66720; fatty acid synthase subunit alpha, fungi type: PDIP_67940, PDIP_87700.
19) (3R)-3-Hydroxydodecanoyl-[acyl-carrier protein] <=> trans-Dodec-2-enoyl-[acp]. (3R)-3-Hydroxydodecanoyl-[acyl-carrier protein] <=> trans-Dodec-2-enoyl-[acp] + H2O (R04965, EC 2.3.1.86). Catalysed by fatty acid synthase subunit beta, fungi type: PDIP_67930, PDIP_87680.
20) trans-Dodec-2-enoyl-[acp] <=> Dodecanoyl-[acyl-carrier protein]. Dodecanoyl-[acyl-carrier protein] + NADP+ <=> trans-Dodec-2-enoyl-[acp] + NADPH + H+ (R04725, EC 2.3.1.86, 1.3.1.-). Catalysed by fatty acid synthase subunit beta, fungi type: PDIP_67930, PDIP_87680; mitochondrial enoyl-[acyl-carrier protein] reductase / trans-2-enoyl-CoA reductase: PDIP_67860.
21) Dodecanoyl-[acyl-carrier protein] + Malonyl-[acyl-carrier protein] <=> 3-Oxotetradecanoyl-[acp]. Dodecanoyl-[acyl-carrier protein] + Malonyl-[acyl-carrier protein] <=> 3-Oxotetradecanoyl-[acp] + CO2 + Acyl-carrier protein (R04726, EC 2.3.1.179, 2.3.1.86). Catalysed by fatty acid synthase subunit alpha, fungi type: PDIP_67940, PDIP_87700; 3-oxoacyl-[acyl-carrier-protein] synthase II: PDIP_86750.
22) 3-Oxotetradecanoyl-[acp] <=> (3R)-3-Hydroxytetradecanoyl-[acyl-carrier protein]. (3R)-3-Hydroxytetradecanoyl-[acyl-carrier protein] + NADP+ <=> 3-Oxotetradecanoyl-[acp] + NADPH + H+ (R04566, EC 1.1.1.100, 2.3.1.86). Catalysed by 3-oxoacyl-[acyl-carrier protein] reductase: PDIP_49320, PDIP_49860, PDIP_66720; fatty acid synthase subunit alpha, fungi type: PDIP_67940, PDIP_87700.
23) (3R)-3-Hydroxytetradecanoyl-[acyl-carrier protein] <=> trans-Tetradec-2-enoyl-[acp]. (3R)-3-Hydroxytetradecanoyl-[acyl-carrier protein] <=> trans-Tetradec-2-enoyl-[acp] + H2O (R04568, EC 2.3.1.86). Catalysed by fatty acid synthase subunit beta, fungi type: PDIP_67930, PDIP_87680.
24) trans-Tetradec-2-enoyl-[acp] <=> Tetradecanoyl-[acp]. Tetradecanoyl-[acp] + NADP+ <=> trans-Tetradec-2-enoyl-[acp] + NADPH + H+ (R04967, EC 2.3.1.86, 1.3.1.-). Catalysed by fatty acid synthase subunit beta, fungi type: PDIP_67930, PDIP_87680; mitochondrial enoyl-[acyl-carrier protein] reductase / trans-2-enoyl-CoA reductase: PDIP_67860.
25) Tetradecanoyl-[acp] + Malonyl-[acyl-carrier protein] <=> 3-Oxohexadecanoyl-[acp]. Tetradecanoyl-[acp] + Malonyl-[acyl-carrier protein] <=> 3-Oxohexadecanoyl-[acp] + CO2 + Acyl-carrier protein (R04968, EC 2.3.1.179, 2.3.1.86). Catalysed by fatty acid synthase subunit alpha, fungi type: PDIP_67940, PDIP_87700; 3-oxoacyl-[acyl-carrier-protein] synthase II: PDIP_86750.
26) 3-Oxohexadecanoyl-[acp] <=> (3R)-3-Hydroxypalmitoyl-[acyl-carrier protein]. (3R)-3-Hydroxypalmitoyl-[acyl-carrier protein] + NADP+ <=> 3-Oxohexadecanoyl-[acp] + NADPH + H+ (R04543, EC 1.1.1.100, 2.3.1.86). Catalysed by 3-oxoacyl-[acyl-carrier protein] reductase: PDIP_49320, PDIP_49860, PDIP_66720; fatty acid synthase subunit alpha, fungi type: PDIP_67940, PDIP_87700.
27) (3R)-3-Hydroxypalmitoyl-[acyl-carrier protein] <=> trans-Hexadec-2-enoyl-[acp]. (3R)-3-Hydroxypalmitoyl-[acyl-carrier protein] <=> trans-Hexadec-2-enoyl-[acp] + H2O (R04544, EC 2.3.1.86). Catalysed by fatty acid synthase subunit beta, fungi type: PDIP_67930, PDIP_87680.
28) trans-Hexadec-2-enoyl-[acp] <=> Hexadecanoyl-[acp]. Hexadecanoyl-[acp] + NADP+ <=> trans-Hexadec-2-enoyl-[acp] + NADPH + H+ (R04970, EC 2.3.1.86, 1.3.1.-). Catalysed by fatty acid synthase subunit beta, fungi type: PDIP_67930, PDIP_87680; mitochondrial enoyl-[acyl-carrier protein] reductase / trans-2-enoyl-CoA reductase: PDIP_67860.

Ergocalciferol biosynthesis, FPP => ergosterol/ergocalciferol (module M00102, complete in this genome):
1) trans,trans-Farnesyl diphosphate <=> Presqualene diphosphate. 2 trans,trans-Farnesyl diphosphate <=> Diphosphate + Presqualene diphosphate (R00702, EC 2.5.1.21). Catalysed by farnesyl-diphosphate farnesyltransferase: PDIP_55100.
2) Presqualene diphosphate <=> Squalene. Presqualene diphosphate + NADPH + H+ <=> Diphosphate + Squalene + NADP+ (R02872, EC 2.5.1.21). Catalysed by farnesyl-diphosphate farnesyltransferase: PDIP_55100.
3) Squalene <=> (S)-2,3-Epoxysqualene. Squalene + Oxygen + [Reduced NADPH---hemoprotein reductase] <=> (S)-2,3-Epoxysqualene + [Oxidized NADPH---hemoprotein reductase] + H2O (R02874, EC 1.14.14.17). Catalysed by squalene monooxygenase: PDIP_52510.
4) (S)-2,3-Epoxysqualene <=> Lanosterol (R03199, EC 5.4.99.7). Catalysed by lanosterol synthase: PDIP_53520.
5) Lanosterol <=> 4,4-Dimethyl-5alpha-cholesta-8,14,24-trien-3beta-ol. Lanosterol + 3 [Reduced NADPH---hemoprotein reductase] + 3 Oxygen <=> 4,4-Dimethyl-5alpha-cholesta-8,14,24-trien-3beta-ol + Formate + 3 [Oxidized NADPH---hemoprotein reductase] + 4 H2O (R05640, EC 1.14.14.154). Catalysed by sterol 14alpha-demethylase: PDIP_01820, PDIP_80150.
6) 4,4-Dimethyl-5alpha-cholesta-8,14,24-trien-3beta-ol <=> 14-Demethyllanosterol. 14-Demethyllanosterol + NADP+ <=> 4,4-Dimethyl-5alpha-cholesta-8,14,24-trien-3beta-ol + NADPH + H+ (R05639, EC 1.3.1.70). Catalysed by Delta14-sterol reductase: PDIP_73720.
7) 14-Demethyllanosterol <=> 4alpha-Methylzymosterol-4-carboxylate. 14-Demethyllanosterol + 6 Ferrocytochrome b5 + 3 Oxygen + 6 H+ <=> 4alpha-Methylzymosterol-4-carboxylate + 6 Ferricytochrome b5 + 4 H2O (R07509, EC 1.14.18.9). Catalysed by methylsterol monooxygenase: PDIP_14720.
8) 4alpha-Methylzymosterol-4-carboxylate <=> 3-Keto-4-methylzymosterol. 4alpha-Methylzymosterol-4-carboxylate + NADP+ <=> 3-Keto-4-methylzymosterol + NADPH + H+ + CO2 (R07494, EC 1.1.1.170). Catalysed by sterol-4alpha-carboxylate 3-dehydrogenase (decarboxylating): PDIP_04860.
9) 3-Keto-4-methylzymosterol <=> 4alpha-Methylzymosterol. 3-Keto-4-methylzymosterol + NADPH + H+ <=> 4alpha-Methylzymosterol + NADP+ (R07495, EC 1.1.1.270). Catalysed by 3-keto steroid reductase: PDIP_33960.
10) 4alpha-Methylzymosterol <=> 4alpha-Carboxy-5alpha-cholesta-8,24-dien-3beta-ol. 4alpha-Methylzymosterol + 6 Ferrocytochrome b5 + 3 Oxygen + 6 H+ <=> 4alpha-Carboxy-5alpha-cholesta-8,24-dien-3beta-ol + 6 Ferricytochrome b5 + 4 H2O (R12403, EC 1.14.18.9). Catalysed by methylsterol monooxygenase: PDIP_14720.
11) 4alpha-Carboxy-5alpha-cholesta-8,24-dien-3beta-ol <=> Zymosterone. 4alpha-Carboxy-5alpha-cholesta-8,24-dien-3beta-ol + NADP+ <=> Zymosterone + NADPH + H+ + CO2 (R12404, EC 1.1.1.170). Catalysed by sterol-4alpha-carboxylate 3-dehydrogenase (decarboxylating): PDIP_04860.
12) Zymosterone <=> Zymosterol. Zymosterone + NADPH + H+ <=> Zymosterol + NADP+ (R12405, EC 1.1.1.270). Catalysed by 3-keto steroid reductase: PDIP_33960.
13) Zymosterol <=> Fecosterol. S-Adenosyl-L-methionine + Zymosterol <=> S-Adenosyl-L-homocysteine + Fecosterol (R04427, EC 2.1.1.41). Catalysed by sterol 24-C-methyltransferase: PDIP_13570, PDIP_13580, PDIP_57520, PDIP_76970.
14) Fecosterol <=> Episterol (R07497). Catalysed by C-8 sterol isomerase: PDIP_21010.
15) Episterol <=> 5-Dehydroepisterol. Episterol + 2 Ferrocytochrome b5 + Oxygen + 2 H+ <=> 5-Dehydroepisterol + 2 Ferricytochrome b5 + 2 H2O (R07491, EC 1.14.19.20). Catalysed by Delta7-sterol 5-desaturase: PDIP_18830, PDIP_52770.
16) 5-Dehydroepisterol <=> Ergosta-5,7,22,24(28)-tetraen-3beta-ol. 5-Dehydroepisterol + NADPH + H+ + Oxygen <=> Ergosta-5,7,22,24(28)-tetraen-3beta-ol + NADP+ + 2 H2O (R07506, EC 1.14.19.41). Catalysed by sterol 22-desaturase: PDIP_21270.
17) Ergosta-5,7,22,24(28)-tetraen-3beta-ol <=> Ergosterol. Ergosterol + NADP+ <=> Ergosta-5,7,22,24(28)-tetraen-3beta-ol + NADPH + H+ (R05641, EC 1.3.1.71). Catalysed by Delta24(24(1))-sterol reductase: PDIP_25850, PDIP_26810.
18) Ergosterol <=> Vitamin D2. Ergosterol + hn <=> Vitamin D2 (R03677). Non-enzymatic.

N-glycan precursor biosynthesis (module M00055, complete in this genome):
1) Dolichyl phosphate <=> N-Acetyl-D-glucosaminyldiphosphodolichol. UDP-N-acetyl-alpha-D-glucosamine + Dolichyl phosphate <=> UMP + N-Acetyl-D-glucosaminyldiphosphodolichol (R05969, EC 2.7.8.15). Catalysed by UDP-N-acetylglucosamine--dolichyl-phosphate N-acetylglucosaminephosphotransferase: PDIP_10720.
2) N-Acetyl-D-glucosaminyldiphosphodolichol <=> N,N'-Chitobiosyldiphosphodolichol. UDP-N-acetyl-D-glucosamine + N-Acetyl-D-glucosaminyldiphosphodolichol <=> UDP + N,N'-Chitobiosyldiphosphodolichol (R05970, EC 2.4.1.141). Catalysed by beta-1,4-N-acetylglucosaminyltransferase: PDIP_44060; beta-1,4-N-acetylglucosaminyltransferase: PDIP_68790.
3) N,N'-Chitobiosyldiphosphodolichol <=> (GlcNAc)2 (Man)1 (PP-Dol)1. GDP-D-mannose + N,N'-Chitobiosyldiphosphodolichol <=> GDP + G00003 (R05972, EC 2.4.1.142). Catalysed by beta-1,4-mannosyltransferase: PDIP_46460.
4) (GlcNAc)2 (Man)1 (PP-Dol)1 <=> (GlcNAc)2 (Man)2 (PP-Dol)1. GDP-D-mannose + G00003 <=> GDP + G00004 (R05973, EC 2.4.1.132). Catalysed by alpha-1,3/alpha-1,6-mannosyltransferase: PDIP_59020.
5) (GlcNAc)2 (Man)2 (PP-Dol)1 <=> (GlcNAc)2 (Man)3 (PP-Dol)1. GDP-D-mannose + G00004 <=> GDP + G00005 (R06238, EC 2.4.1.257). Catalysed by alpha-1,3/alpha-1,6-mannosyltransferase: PDIP_59020.
6) (GlcNAc)2 (Man)3 (PP-Dol)1 <=> (GlcNAc)2 (Man)4 (PP-Dol)1. G00005 + GDP-D-mannose <=> G10526 + GDP (R06127, EC 2.4.1.131). Catalysed by alpha-1,2-mannosyltransferase: PDIP_68980.
7) (GlcNAc)2 (Man)4 (PP-Dol)1 <=> (GlcNAc)2 (Man)5 (PP-Dol)1. G10526 + GDP-D-mannose <=> G00006 + GDP (R06128, EC 2.4.1.131). Catalysed by alpha-1,2-mannosyltransferase: PDIP_68980.
8) (GlcNAc)2 (Man)5 (PP-Dol)1 <=> (GlcNAc)2 (Man)6 (PP-Dol)1. Dolichyl phosphate D-mannose + G00006 <=> Dolichyl phosphate + G10595 (R06258, EC 2.4.1.258). Catalysed by alpha-1,3-mannosyltransferase: PDIP_59690.
9) (GlcNAc)2 (Man)6 (PP-Dol)1 <=> (GlcNAc)2 (Man)7 (PP-Dol)1. Dolichyl phosphate D-mannose + G10595 <=> Dolichyl phosphate + G10596 (R06259, EC 2.4.1.259). Catalysed by alpha-1,2-mannosyltransferase: PDIP_67260.
10) (GlcNAc)2 (Man)7 (PP-Dol)1 <=> (GlcNAc)2 (Man)8 (PP-Dol)1. Dolichyl phosphate D-mannose + G10596 <=> Dolichyl phosphate + G10597 (R06260, EC 2.4.1.260). Catalysed by alpha-1,6-mannosyltransferase: PDIP_44640.
11) (GlcNAc)2 (Man)8 (PP-Dol)1 <=> (GlcNAc)2 (Man)9 (PP-Dol)1. Dolichyl phosphate D-mannose + G10597 <=> Dolichyl phosphate + G00007 (R06261, EC 2.4.1.261). Catalysed by alpha-1,2-mannosyltransferase: PDIP_67260.
12) From the substrate of step 1: Dolichyl phosphate <=> Dolichyl beta-D-glucosyl phosphate. UDP-glucose + Dolichyl phosphate <=> UDP + Dolichyl beta-D-glucosyl phosphate (R01005, EC 2.4.1.117). Catalysed by dolichyl-phosphate beta-glucosyltransferase: PDIP_52110.
13) Dolichyl beta-D-glucosyl phosphate + (GlcNAc)2 (Man)9 (PP-Dol)1 <=> (Glc)1 (GlcNAc)2 (Man)9 (PP-Dol)1. Dolichyl D-glucosyl phosphate + G00007 <=> Dolichyl phosphate + G10598 (R06262, EC 2.4.1.267). Catalysed by alpha-1,3-glucosyltransferase: PDIP_10100.
14) (Glc)1 (GlcNAc)2 (Man)9 (PP-Dol)1 <=> (Glc)2 (GlcNAc)2 (Man)9 (PP-Dol)1. Dolichyl D-glucosyl phosphate + G10598 <=> Dolichyl phosphate + G10599 (R06263, EC 2.4.1.265). Catalysed by alpha-1,3-glucosyltransferase: PDIP_37960.
15) (Glc)2 (GlcNAc)2 (Man)9 (PP-Dol)1 <=> (Glc)3 (GlcNAc)2 (Man)9 (PP-Dol)1. Dolichyl D-glucosyl phosphate + G10599 <=> Dolichyl phosphate + G00008 (R06264, EC 2.4.1.256). Catalysed by alpha-1,2-glucosyltransferase: PDIP_10550.

Citrate cycle (TCA cycle, Krebs cycle) (module M00009, complete in this genome):
1) Acetyl-CoA + Oxaloacetate <=> Citrate. Citrate + CoA <=> Acetyl-CoA + H2O + Oxaloacetate (R00351, EC 2.3.3.1, 2.3.3.5). Catalysed by citrate synthase: PDIP_04620, PDIP_34730; 2-methylcitrate synthase: PDIP_16870.
2) Citrate <=> Isocitrate. Citrate <=> cis-Aconitate + H2O (R01325, EC 4.2.1.3). Catalysed by aconitate hydratase: PDIP_45360. Then: Isocitrate <=> cis-Aconitate + H2O (R01900, EC 4.2.1.3). Catalysed by aconitate hydratase: PDIP_45360. Alternatively: Citrate <=> Isocitrate (R01324, EC 4.2.1.3). Catalysed by aconitate hydratase: PDIP_45360.
3) Isocitrate <=> 2-Oxoglutarate. Isocitrate + NADP+ <=> Oxalosuccinate + NADPH + H+ (R01899, EC 1.1.1.42). Catalysed by isocitrate dehydrogenase: PDIP_08750. Then: Oxalosuccinate <=> 2-Oxoglutarate + CO2 (R00268, EC 1.1.1.42). Catalysed by isocitrate dehydrogenase: PDIP_08750. Alternatively: Isocitrate + NADP+ <=> 2-Oxoglutarate + CO2 + NADPH + H+ (R00267, EC 1.1.1.42). Catalysed by isocitrate dehydrogenase: PDIP_08750. Alternatively: Isocitrate + NAD+ <=> 2-Oxoglutarate + CO2 + NADH + H+ (R00709, EC 1.1.1.41). Catalysed by isocitrate dehydrogenase (NAD+): PDIP_28150, PDIP_68140.
4) 2-Oxoglutarate + Enzyme N6-(lipoyl)lysine => [Dihydrolipoyllysine-residue succinyltransferase] S-succinyldihydrolipoyllysine. 2-Oxoglutarate + Thiamin diphosphate <=> 3-Carboxy-1-hydroxypropyl-ThPP + CO2 (R00621, EC 1.2.4.2). Catalysed by 2-oxoglutarate dehydrogenase E1 component: PDIP_43060. Then: 3-Carboxy-1-hydroxypropyl-ThPP + Enzyme N6-(lipoyl)lysine <=> [Dihydrolipoyllysine-residue succinyltransferase] S-succinyldihydrolipoyllysine + Thiamin diphosphate (R03316, EC 1.2.4.2). Catalysed by 2-oxoglutarate dehydrogenase E1 component: PDIP_43060. Alternatively: 2-Oxoglutarate + Enzyme N6-(lipoyl)lysine <=> [Dihydrolipoyllysine-residue succinyltransferase] S-succinyldihydrolipoyllysine + CO2 (R01700, EC 1.2.4.2). Catalysed by 2-oxoglutarate dehydrogenase E1 component: PDIP_43060.
5) [Dihydrolipoyllysine-residue succinyltransferase] S-succinyldihydrolipoyllysine => Succinyl-CoA + Enzyme N6-(dihydrolipoyl)lysine. Succinyl-CoA + Enzyme N6-(dihydrolipoyl)lysine <=> CoA + [Dihydrolipoyllysine-residue succinyltransferase] S-succinyldihydrolipoyllysine (R02570, EC 2.3.1.61). Catalysed by 2-oxoglutarate dehydrogenase E2 component (dihydrolipoamide succinyltransferase): PDIP_01580.
6) Enzyme N6-(dihydrolipoyl)lysine <=> Enzyme N6-(lipoyl)lysine. Enzyme N6-(dihydrolipoyl)lysine + NAD+ <=> Enzyme N6-(lipoyl)lysine + NADH + H+ (R07618, EC 1.8.1.4). Catalysed by dihydrolipoyl dehydrogenase: PDIP_08010.
7) Succinyl-CoA <=> Succinate. GTP + Succinate + CoA <=> GDP + Orthophosphate + Succinyl-CoA (R00432, EC 6.2.1.4). Catalysed by succinyl-CoA synthetase alpha subunit: PDIP_54210; succinyl-CoA synthetase beta subunit: PDIP_02500, PDIP_15720. Alternatively: ITP + Succinate + CoA <=> IDP + Orthophosphate + Succinyl-CoA (R00727, EC 6.2.1.4). Catalysed by succinyl-CoA synthetase alpha subunit: PDIP_54210; succinyl-CoA synthetase beta subunit: PDIP_02500, PDIP_15720.
8) Succinate <=> Fumarate. Quinone + Succinate <=> Hydroquinone + Fumarate (R02164, EC 1.3.5.1). Catalysed by succinate dehydrogenase (ubiquinone) flavoprotein subunit: PDIP_06960; succinate dehydrogenase (ubiquinone) iron-sulfur subunit: PDIP_57750; succinate dehydrogenase (ubiquinone) cytochrome b560 subunit: PDIP_53370; succinate dehydrogenase (ubiquinone) membrane anchor subunit: PDIP_65360.
9) Fumarate <=> (S)-Malate. (S)-Malate <=> Fumarate + H2O (R01082, EC 4.2.1.2). Catalysed by fumarate hydratase, class II: PDIP_61880.
10) (S)-Malate <=> Oxaloacetate. (S)-Malate + NAD+ <=> Oxaloacetate + NADH + H+ (R00342, EC 1.1.1.37). Catalysed by malate dehydrogenase: PDIP_18970, PDIP_47510.

Pentose phosphate pathway (Pentose phosphate cycle) (module M00004, complete in this genome):
1) beta-D-Glucose 6-phosphate <=> D-Glucono-1,5-lactone 6-phosphate. beta-D-Glucose 6-phosphate + NADP+ <=> D-Glucono-1,5-lactone 6-phosphate + NADPH + H+ (R02736, EC 1.1.1.363, 1.1.1.49). Catalysed by glucose-6-phosphate 1-dehydrogenase: PDIP_08960. Alternatively: beta-D-Glucose 6-phosphate + NAD+ <=> D-Glucono-1,5-lactone 6-phosphate + NADH + H+ (R10907, EC 1.1.1.363). Catalysed by glucose-6-phosphate 1-dehydrogenase: PDIP_08960.
2) D-Glucono-1,5-lactone 6-phosphate <=> 6-Phospho-D-gluconate. D-Glucono-1,5-lactone 6-phosphate + H2O <=> 6-Phospho-D-gluconate (R02035, EC 3.1.1.31). Catalysed by 6-phosphogluconolactonase: PDIP_83630.
3) 6-Phospho-D-gluconate <=> D-Ribulose 5-phosphate. 6-Phospho-D-gluconate + NADP+ <=> D-Ribulose 5-phosphate + CO2 + NADPH + H+ (R01528, EC 1.1.1.44). Catalysed by 6-phosphogluconate dehydrogenase: PDIP_36230, PDIP_80210. Alternatively: 6-Phospho-D-gluconate + NAD+ <=> D-Ribulose 5-phosphate + CO2 + NADH + H+ (R10221, EC 1.1.1.343). Catalysed by 6-phosphogluconate dehydrogenase: PDIP_36230, PDIP_80210.
4) D-Ribulose 5-phosphate <=> D-Xylulose 5-phosphate (R01529, EC 5.1.3.1). Catalysed by ribulose-phosphate 3-epimerase: PDIP_04720.
5) From the product of step 3: D-Ribulose 5-phosphate <=> D-Ribose 5-phosphate. D-Ribose 5-phosphate <=> D-Ribulose 5-phosphate (R01056, EC 5.3.1.6). Catalysed by ribose 5-phosphate isomerase B: PDIP_63630.
6) D-Ribose 5-phosphate + D-Xylulose 5-phosphate <=> Sedoheptulose 7-phosphate + D-Glyceraldehyde 3-phosphate. Sedoheptulose 7-phosphate + D-Glyceraldehyde 3-phosphate <=> D-Ribose 5-phosphate + D-Xylulose 5-phosphate (R01641, EC 2.2.1.1). Catalysed by transketolase: PDIP_26620.
7) Sedoheptulose 7-phosphate + D-Glyceraldehyde 3-phosphate <=> D-Erythrose 4-phosphate + D-Fructose 6-phosphate (R08575, EC 2.2.1.2). Catalysed by transaldolase: PDIP_49670.
8) D-Erythrose 4-phosphate + D-Xylulose 5-phosphate <=> D-Fructose 6-phosphate + D-Glyceraldehyde 3-phosphate. D-Fructose 6-phosphate + D-Glyceraldehyde 3-phosphate <=> D-Erythrose 4-phosphate + D-Xylulose 5-phosphate (R01067, EC 2.2.1.1). Catalysed by transketolase: PDIP_26620.
9) D-Fructose 6-phosphate <=> alpha-D-Glucose 6-phosphate. alpha-D-Glucose 6-phosphate <=> D-Fructose 6-phosphate (R13199, EC 5.3.1.9). Catalysed by glucose-6-phosphate isomerase: PDIP_64930.
10) alpha-D-Glucose 6-phosphate <=> beta-D-Glucose 6-phosphate (R02739, EC 5.1.3.15, 5.3.1.9). Catalysed by glucose-6-phosphate 1-epimerase: PDIP_72870; glucose-6-phosphate isomerase: PDIP_64930.

Valine/isoleucine biosynthesis, pyruvate => valine / 2-oxobutanoate => isoleucine (module M00019, complete in this genome):
1) Pyruvate <=> (S)-2-Acetolactate. (S)-2-Acetolactate + CO2 <=> 2 Pyruvate (R00226, EC 2.2.1.6). Catalysed by acetolactate synthase I/II/III large subunit: PDIP_02290, PDIP_27100, PDIP_29200; acetolactate synthase I/III small subunit: PDIP_12800.
2) (S)-2-Acetolactate <=> 3-Hydroxy-3-methyl-2-oxobutanoic acid (R05071, EC 1.1.1.86). Catalysed by ketol-acid reductoisomerase: PDIP_24390.
3) 3-Hydroxy-3-methyl-2-oxobutanoic acid => (R)-2,3-Dihydroxy-3-methylbutanoate. (R)-2,3-Dihydroxy-3-methylbutanoate + NADP+ <=> 3-Hydroxy-3-methyl-2-oxobutanoic acid + NADPH + H+ (R04440, EC 1.1.1.86). Catalysed by ketol-acid reductoisomerase: PDIP_24390.
* Alternative to steps 2-3: (S)-2-Acetolactate => (R)-2,3-Dihydroxy-3-methylbutanoate. (R)-2,3-Dihydroxy-3-methylbutanoate + NADP+ <=> (S)-2-Acetolactate + NADPH + H+ (R04439, EC 1.1.1.86). Catalysed by ketol-acid reductoisomerase: PDIP_24390.
4) (R)-2,3-Dihydroxy-3-methylbutanoate <=> 3-Methyl-2-oxobutanoic acid. (R)-2,3-Dihydroxy-3-methylbutanoate <=> 3-Methyl-2-oxobutanoic acid + H2O (R04441, EC 4.2.1.9). Catalysed by dihydroxy-acid dehydratase: PDIP_62610, PDIP_73270.
5) 3-Methyl-2-oxobutanoic acid <=> L-Valine. L-Valine + 2-Oxoglutarate <=> 3-Methyl-2-oxobutanoic acid + L-Glutamate (R01214, EC 2.6.1.42). Catalysed by branched-chain amino acid aminotransferase: PDIP_21730, PDIP_64200, PDIP_87690.
6) New starting compound: 2-Oxobutanoate <=> (S)-2-Aceto-2-hydroxybutanoate. Pyruvate + 2-Oxobutanoate <=> (S)-2-Aceto-2-hydroxybutanoate + CO2 (R08648, EC 2.2.1.6). Catalysed by acetolactate synthase I/II/III large subunit: PDIP_02290, PDIP_27100, PDIP_29200; acetolactate synthase I/III small subunit: PDIP_12800.
7) (S)-2-Aceto-2-hydroxybutanoate <=> (R)-3-Hydroxy-3-methyl-2-oxopentanoate (R05069, EC 1.1.1.86). Catalysed by ketol-acid reductoisomerase: PDIP_24390.
8) (R)-3-Hydroxy-3-methyl-2-oxopentanoate => (R)-2,3-Dihydroxy-3-methylpentanoate. (R)-2,3-Dihydroxy-3-methylpentanoate + NADP+ <=> (R)-3-Hydroxy-3-methyl-2-oxopentanoate + NADPH + H+ (R05068, EC 1.1.1.86). Catalysed by ketol-acid reductoisomerase: PDIP_24390.
9) (R)-2,3-Dihydroxy-3-methylpentanoate <=> (S)-3-Methyl-2-oxopentanoic acid. (R)-2,3-Dihydroxy-3-methylpentanoate <=> (S)-3-Methyl-2-oxopentanoic acid + H2O (R05070, EC 4.2.1.9). Catalysed by dihydroxy-acid dehydratase: PDIP_62610, PDIP_73270.
10) (S)-3-Methyl-2-oxopentanoic acid <=> L-Isoleucine. L-Isoleucine + 2-Oxoglutarate <=> (S)-3-Methyl-2-oxopentanoic acid + L-Glutamate (R02199, EC 2.6.1.42). Catalysed by branched-chain amino acid aminotransferase: PDIP_21730, PDIP_64200, PDIP_87690.

Histidine biosynthesis, PRPP => histidine (module M00026, complete in this genome):
1) 5-Phospho-alpha-D-ribose 1-diphosphate <=> 1-(5-Phospho-D-ribosyl)-ATP. 1-(5-Phospho-D-ribosyl)-ATP + Diphosphate <=> ATP + 5-Phospho-alpha-D-ribose 1-diphosphate (R01071, EC 2.4.2.17). Catalysed by ATP phosphoribosyltransferase: PDIP_58370.
2) 1-(5-Phospho-D-ribosyl)-ATP <=> Phosphoribosyl-AMP. 1-(5-Phospho-D-ribosyl)-ATP + H2O <=> Phosphoribosyl-AMP + Diphosphate (R04035, EC 3.6.1.31). Catalysed by phosphoribosyl-ATP pyrophosphohydrolase / phosphoribosyl-AMP cyclohydrolase / histidinol dehydrogenase: PDIP_66400.
3) Phosphoribosyl-AMP <=> 5-(5-Phospho-D-ribosylaminoformimino)-1-(5-phosphoribosyl)-imidazole-4-carboxamide. Phosphoribosyl-AMP + H2O <=> 5-(5-Phospho-D-ribosylaminoformimino)-1-(5-phosphoribosyl)-imidazole-4-carboxamide (R04037, EC 3.5.4.19). Catalysed by phosphoribosyl-ATP pyrophosphohydrolase / phosphoribosyl-AMP cyclohydrolase / histidinol dehydrogenase: PDIP_66400.
4) 5-(5-Phospho-D-ribosylaminoformimino)-1-(5-phosphoribosyl)-imidazole-4-carboxamide <=> N-(5'-Phospho-D-1'-ribulosylformimino)-5-amino-1-(5''-phospho-D-ribosyl)-4-imidazolecarboxamide (R04640, EC 5.3.1.16). Catalysed by phosphoribosylformimino-5-aminoimidazole carboxamide ribotide isomerase: PDIP_54240.
